SRR9220395.asm1 (Gibbons-Lab/2021_microbiome_course_data): Glycerophospholipid metabolism
Organism: an organism or community that the file does not name
93 reactions and 17 genes.
The model file names no subsystems; reactions are grouped by the subsystem or pathway that their identifiers have in BiGG, VMH, KEGG or MetaCyc, so a group may be only a fragment of its pathway.

1. 2-acyl-glycerophospho-ethanolamine acyltransferase (n-C12:0) (2AGPEAT120)
   2-Acyl-sn-glycero-3-phosphoethanolamine (n-C12:0) + ATP + Dodecanoate (n-C12:0) → AMP + Phosphatidylethanolamine (didodecanoyl, n-C12:0) + Diphosphate  (cytosol)

2. Acyl-(acyl carrier protein):phosphate acyltransferase (C12:0) (ACPPAT120)
   Dodecanoyl-ACP (n-C12:0ACP) + H+ + Phosphate → Acyl carrier protein + Dodecanoly-phosphate (n-C12:0)  (cytosol)
   Genes: k141_232_39 or (k141_232_39 and k141_232_40)

3. Acyl-phosphate:glycerol-3-phosphate acyltransferase (C12:0) (APG3PAT120)
   Dodecanoly-phosphate (n-C12:0) + Glycerol 3-phosphate → 1-dodecanoyl-sn-glycerol 3-phosphate + H+ + Phosphate  (cytosol)
   Genes: k141_203_41

4. 1-tetradecanoyl-sn-glycerol 3-phosphate O-acyltransferase (n-C12:0) (AGPAT120), EC 2.3.1.51
   1-dodecanoyl-sn-glycerol 3-phosphate + Dodecanoyl-ACP (n-C12:0ACP) → Acyl carrier protein + 1,2-didodecanoyl-sn-glycerol 3-phosphate  (cytosol)

5. CDP-diacylglycerol synthetase (n-C12:0) (DASYN120), EC 2.7.7.41
   CTP + H+ + 1,2-didodecanoyl-sn-glycerol 3-phosphate → CDP-1,2-didodecanoylglycerol + Diphosphate  (cytosol)
   Genes: k141_16_27 or k141_199_31

6. Phosphatidylglycerol synthase (n-C12:0) (PGSA120), EC 2.7.8.5
   CDP-1,2-didodecanoylglycerol + Glycerol 3-phosphate → CMP + H+ + Phosphatidylglycerophosphate (didodecanoyl, n-C12:0)  (cytosol)
   Genes: k141_109_79 or k141_8_36

7. Phosphatidylglycerol phosphate phosphatase (n-C14:0) (PGPP120), EC 3.1.3.27
   H2O + Phosphatidylglycerophosphate (didodecanoyl, n-C12:0) → Phosphatidylglycerol (didodecanoyl, n-C12:0) + Phosphate  (cytosol)

8. Acyl-(acyl carrier protein):phosphate acyltransferase (C14:1) (ACPPAT141)
   H+ + Phosphate + Cis-tetradec-7-enoyl-[acyl-carrier protein] (n-C14:1) → Acyl carrier protein + Tetradecanoyl-phosphate (n-C14:1)  (cytosol)
   Genes: k141_232_39 or (k141_232_39 and k141_232_40)

9. Acyl-phosphate:glycerol-3-phosphate acyltransferase (C14:1) (APG3PAT141)
   Glycerol 3-phosphate + Tetradecanoyl-phosphate (n-C14:1) → 1-tetradec-7-enoyl-sn-glycerol 3-phosphate + H+ + Phosphate  (cytosol)
   Genes: k141_203_41

10. 1-tetradec-7-enoyl-sn-glycerol 3-phosphate O-acyltransferase (n-C14:1) (AGPAT141), EC 2.3.1.51
   1-tetradec-7-enoyl-sn-glycerol 3-phosphate + Cis-tetradec-7-enoyl-[acyl-carrier protein] (n-C14:1) → Acyl carrier protein + 1,2-ditetradec-7-enoyl-sn-glycerol 3-phosphate  (cytosol)

11. CDP-diacylglycerol synthetase (n-C14:1) (DASYN141), EC 2.7.7.41
   CTP + H+ + 1,2-ditetradec-7-enoyl-sn-glycerol 3-phosphate → CDP-1,2-ditetradec-7-enoylglycerol + Diphosphate  (cytosol)
   Genes: k141_16_27

12. Phosphatidylglycerol synthase (n-C14:1) (PGSA141)
   CDP-1,2-ditetradec-7-enoylglycerol + Glycerol 3-phosphate → CMP + H+ + Phosphatidylglycerophosphate (ditetradec-7-enoyl, n-C14:1)  (cytosol)
   Genes: k141_109_79 or k141_8_36

13. Phosphatidylglycerol phosphate phosphatase (n-C14:1) (PGPP141)
   H2O + Phosphatidylglycerophosphate (ditetradec-7-enoyl, n-C14:1) → Phosphatidylglycerol (ditetradec-7-enoyl, n-C14:1) + Phosphate  (cytosol)

14. Acyl-(acyl carrier protein):phosphate acyltransferase (C16:1) (ACPPAT161)
   H+ + Cis-hexadec-9-enoyl-[acyl-carrier protein] (n-C16:1) + Phosphate → Acyl carrier protein + Hexadecanoyl-phosphate (n-C16:1)  (cytosol)
   Genes: k141_232_39 or (k141_232_39 and k141_232_40)

15. Acyl-phosphate:glycerol-3-phosphate acyltransferase (C16:1) (APG3PAT161)
   Glycerol 3-phosphate + Hexadecanoyl-phosphate (n-C16:1) → 1-hexadec-9-enoyl-sn-glycerol 3-phosphate + H+ + Phosphate  (cytosol)
   Genes: k141_203_41

16. 1-hexadec-7-enoyl-sn-glycerol 3-phosphate O-acyltransferase (n-C16:1) (AGPAT161), EC 2.3.1.51
   1-hexadec-9-enoyl-sn-glycerol 3-phosphate + Cis-hexadec-9-enoyl-[acyl-carrier protein] (n-C16:1) → Acyl carrier protein + 1,2-dihexadec-9-enoyl-sn-glycerol 3-phosphate  (cytosol)

17. CDP-diacylglycerol synthetase (n-C16:1) (DASYN161), EC 2.7.7.41
   CTP + H+ + 1,2-dihexadec-9-enoyl-sn-glycerol 3-phosphate → CDP-1,2-dihexadec-9-enoylglycerol + Diphosphate  (cytosol)
   Genes: k141_16_27 or k141_199_31

18. Phosphatidylglycerol synthase (n-C16:1) (PGSA161), EC 2.7.8.5
   CDP-1,2-dihexadec-9-enoylglycerol + Glycerol 3-phosphate → CMP + H+ + Phosphatidylglycerophosphate (dihexadec-9-enoyl, n-C16:1)  (cytosol)
   Genes: k141_109_79 or k141_8_36

19. Phosphatidylglycerol phosphate phosphatase (n-C16:1) (PGPP161), EC 3.1.3.27
   H2O + Phosphatidylglycerophosphate (dihexadec-9-enoyl, n-C16:1) → Phosphatidylglycerol (dihexadec-9-enoyl, n-C16:1) + Phosphate  (cytosol)

20. Phosphatidylserine syntase (n-C16:1) (PSSA161), EC 2.7.8.8
   CDP-1,2-dihexadec-9-enoylglycerol + L-Serine → CMP + H+ + Phosphatidylserine (dihexadec-9-enoyl, n-C16:1)  (cytosol)

21. Phosphatidylserine decarboxylase (n-C16:1) (PSD161), EC 4.1.1.65
   H+ + Phosphatidylserine (dihexadec-9-enoyl, n-C16:1) → CO2 + Phosphatidylethanolamine (dihexadec-9enoyl, n-C16:1)  (cytosol)

22. Aldose reductase (acetol) (ALR4x)
   Acetol cytosol + H+ + NADH → (R)-Propane-1,2-diol + NAD+  (cytosol)
   Genes: k141_123_13

23. Diacylglycerol kinase (n-C12:0) (DAGK120)
   1,2-Diacyl-sn-glycerol (didodecanoyl, n-C12:0) + ATP → ADP + H+ + 1,2-didodecanoyl-sn-glycerol 3-phosphate  (cytosol)
   Genes: k141_140_24

24. Diacylglycerol kinase (n-C14:0) (DAGK140)
   1,2-Diacyl-sn-glycerol (ditetradecanoyl, n-C14:0) + ATP → ADP + H+ + 1,2-ditetradecanoyl-sn-glycerol 3-phosphate  (cytosol)
   Genes: k141_140_24

25. CDP-diacylglycerol synthetase (n-C14:0) (DASYN140), EC 2.7.7.41
   CTP + H+ + 1,2-ditetradecanoyl-sn-glycerol 3-phosphate → CDP-1,2-ditetradecanoylglycerol + Diphosphate  (cytosol)
   Genes: k141_16_27 or k141_199_31

26. Phosphatidylglycerol synthase (n-C14:0) (PGSA140)
   CDP-1,2-ditetradecanoylglycerol + Glycerol 3-phosphate → CMP + H+ + Phosphatidylglycerophosphate (ditetradecanoyl, n-C14:0)  (cytosol)
   Genes: k141_109_79 or k141_8_36

27. Phosphatidylglycerol phosphate phosphatase (n-C14:0) (PGPP140)
   H2O + Phosphatidylglycerophosphate (ditetradecanoyl, n-C14:0) → Phosphatidylglycerol (ditetradecanoyl, n-C14:0) + Phosphate  (cytosol)

28. Diacylglycerol kinase (n-C14:1) (DAGK141)
   1,2-Diacyl-sn-glycerol (ditetradec-7-enoyl, n-C14:1) + ATP → ADP + H+ + 1,2-ditetradec-7-enoyl-sn-glycerol 3-phosphate  (cytosol)
   Genes: k141_140_24

29. Diacylglycerol kinase (n-C16:0) (DAGK160), EC 2.7.1.107
   1,2-Diacyl-sn-glycerol (dihexadecanoyl, n-C16:0) + ATP → ADP + H+ + 1,2-dihexadecanoyl-sn-glycerol 3-phosphate  (cytosol)
   Genes: k141_140_24

30. CDP-diacylglycerol synthetase (n-C16:0) (DASYN160), EC 2.7.7.41
   CTP + H+ + 1,2-dihexadecanoyl-sn-glycerol 3-phosphate → CDP-1,2-dihexadecanoylglycerol + Diphosphate  (cytosol)
   Genes: k141_16_27 or k141_199_31

31. Phosphatidylglycerol synthase (n-C16:0) (PGSA160), EC 2.7.8.5
   CDP-1,2-dihexadecanoylglycerol + Glycerol 3-phosphate → CMP + H+ + Phosphatidylglycerophosphate (dihexadecanoyl, n-C16:0)  (cytosol)
   Genes: k141_109_79 or k141_8_36

32. Phosphatidylglycerol phosphate phosphatase (n-C16:0) (PGPP160), EC 3.1.3.27
   H2O + Phosphatidylglycerophosphate (dihexadecanoyl, n-C16:0) → Phosphatidylglycerol (dihexadecanoyl, n-C16:0) + Phosphate  (cytosol)
   Genes: k141_91_11

33. Cardiolipin synthase (n-C16:0) (CLPNS160)
   2 Phosphatidylglycerol (dihexadecanoyl, n-C16:0) ⇌ Cardiolipin (tetrahexadecanoyl, n-C16:0) + Glycerol  (cytosol)
   Genes: k141_57_22

34. Diacylglycerol kinase (n-C16:1) (DAGK161)
   1,2-Diacyl-sn-glycerol (dihexadec-9-enoyl, n-C16:1) + ATP → ADP + H+ + 1,2-dihexadec-9-enoyl-sn-glycerol 3-phosphate  (cytosol)
   Genes: k141_140_24

35. Diacylglycerol kinase (n-C18:0) (DAGK180)
   1,2-Diacyl-sn-glycerol (dioctadecanoyl, n-C18:0) + ATP → ADP + H+ + 1,2-dioctadecanoyl-sn-glycerol 3-phosphate  (cytosol)
   Genes: k141_140_24

36. CDP-diacylglycerol synthetase (n-C18:0) (DASYN180), EC 2.7.7.41
   CTP + H+ + 1,2-dioctadecanoyl-sn-glycerol 3-phosphate → CDP-1,2-dioctadecanoylglycerol + Diphosphate  (cytosol)
   Genes: k141_16_27 or k141_199_31

37. Phosphatidylglycerol synthase (n-C18:0) (PGSA180), EC 2.7.8.5
   CDP-1,2-dioctadecanoylglycerol + Glycerol 3-phosphate → CMP + H+ + Phosphatidylglycerophosphate (dioctadecanoyl, n-C18:0)  (cytosol)
   Genes: k141_109_79 or k141_8_36

38. Phosphatidylglycerol phosphate phosphatase (n-C18:0) (PGPP180), EC 3.1.3.27
   H2O + Phosphatidylglycerophosphate (dioctadecanoyl, n-C18:0) → Phosphatidylglycerol (dioctadecanoyl, n-C18:0) + Phosphate  (cytosol)

39. Diacylglycerol kinase (n-C18:1) (DAGK181)
   1,2-Diacyl-sn-glycerol (dioctadec-11-enoyl, n-C18:1) + ATP → ADP + H+ + 1,2-dioctadec-11-enoyl-sn-glycerol 3-phosphate  (cytosol)
   Genes: k141_140_24

40. CDP-diacylglycerol synthetase (n-C18:1) (DASYN181), EC 2.7.7.41
   CTP + H+ + 1,2-dioctadec-11-enoyl-sn-glycerol 3-phosphate → CDP-1,2-dioctadec-11-enoylglycerol + Diphosphate  (cytosol)
   Genes: k141_16_27 or k141_199_31

41. Phosphatidylglycerol synthase (n-C18:1) (PGSA181), EC 2.7.8.5
   CDP-1,2-dioctadec-11-enoylglycerol + Glycerol 3-phosphate → CMP + H+ + Phosphatidylglycerophosphate (dioctadec-11-enoyl, n-C18:1)  (cytosol)
   Genes: k141_109_79 or k141_8_36

42. Phosphatidylglycerol phosphate phosphatase (n-C18:1) (PGPP181), EC 3.1.3.27
   H2O + Phosphatidylglycerophosphate (dioctadec-11-enoyl, n-C18:1) → Phosphatidylglycerol (dioctadec-11-enoyl, n-C18:1) + Phosphate  (cytosol)

43. Glycerophosphodiester phosphodiesterase (Glycerophosphocholine) (GPDDA1), EC 3.1.4.2, 3.1.4.46
   Sn-Glycero-3-phosphocholine + H2O → Choline + Glycerol 3-phosphate + H+  (cytosol)
   Genes: k141_100_4 or k141_201_4

44. Glycerol-3-phosphate acyltransferase (C12:0) (G3PAT120), EC 2.3.1.15
   Dodecanoyl-ACP (n-C12:0ACP) + Glycerol 3-phosphate → 1-dodecanoyl-sn-glycerol 3-phosphate + Acyl carrier protein  (cytosol)
   Genes: k141_232_39 or k141_232_40

45. Glycerol-3-phosphate acyltransferase (C14:1) (G3PAT141), EC 2.3.1.15
   Glycerol 3-phosphate + Cis-tetradec-7-enoyl-[acyl-carrier protein] (n-C14:1) → 1-tetradec-7-enoyl-sn-glycerol 3-phosphate + Acyl carrier protein  (cytosol)
   Genes: k141_232_40

46. Glycerol-3-phosphate acyltransferase (C16:1) (G3PAT161), EC 2.3.1.15
   Glycerol 3-phosphate + Cis-hexadec-9-enoyl-[acyl-carrier protein] (n-C16:1) → 1-hexadec-9-enoyl-sn-glycerol 3-phosphate + Acyl carrier protein  (cytosol)
   Genes: k141_232_39 or k141_232_40

47. Glycerol 3 phosphate dehydrogenase  NAD (G3PD1ir), EC 1.1.1.8, 1.1.1.94
   Dihydroxyacetone phosphate + H+ + NADH ⇌ Glycerol 3-phosphate + NAD+  (cytosol)
   Genes: k141_199_16 or k141_57_34

48. Glycerol 3 phosphate dehydrogenase  menaquinone 7 (G3PD4)
   Glycerol 3-phosphate + Menaquinone 7 → Dihydroxyacetone phosphate + Menaquinol 7  (cytosol)
   Genes: k141_109_75

49. Glycerophosphodiester phosphodiesterase (Glycerophosphoserine) (GPDDA3), EC 3.1.4.46
   Glycerophosphoserine + H2O → Glycerol 3-phosphate + H+ + L-Serine  (cytosol)
   Genes: k141_100_4 or k141_201_4

50. Glycerophosphodiester phosphodiesterase (Glycerophosphoglycerol) (GPDDA4), EC 3.1.4.46
   Glycerophosphoglycerol + H2O → Glycerol 3-phosphate + Glycerol + H+  (cytosol)
   Genes: k141_100_4 or k141_201_4

51. Glycerophosphodiester phosphodiesterase (Glycerophosphoinositol) (GPDDA5), EC 3.1.4.44
   Sn-Glycero-3-phospho-1-inositol + H2O → Glycerol 3-phosphate + H+ + Myo-Inositol  (cytosol)
   Genes: k141_100_4 or k141_201_4

52. Lysophospholipase L2 (2-acylglycerophosphotidate, n-C14:1) (LPLIPAL2A141), EC 3.1.1.5
   2-tetradec-7-enoyl-sn-glycerol 3-phosphate + H2O → Glycerol 3-phosphate + 2 H+ + Tetradecenoate (n-C14:1)  (cytosol)

53. 2-acyl-glycerophospho-ethanolamine acyltransferase (n-C14:1) (2AGPEAT141)
   2-Acyl-sn-glycero-3-phosphoethanolamine (n-C14:1) + ATP + Tetradecenoate (n-C14:1) → AMP + Phosphatidylethanolamine (ditetradec-7-enoyl, n-C14:1) + Diphosphate  (cytosol)

54. Lysophospholipase L2 (2-acylglycerophosphotidate, n-C16:1) (LPLIPAL2A161)
   2-hexadec-9-enoyl-sn-glycerol 3-phosphate + H2O → Glycerol 3-phosphate + 2 H+ + Hexadecenoate (n-C16:1)  (cytosol)

55. Lysophospholipase L2 (2-acylglycerophosphoethanolamine, n-C16:1) (LPLIPAL2E161)
   2-Acyl-sn-glycero-3-phosphoethanolamine (n-C16:1) + H2O → Sn-Glycero-3-phosphoethanolamine + H+ + Hexadecenoate (n-C16:1)  (cytosol)

56. Glycerophosphodiester phosphodiesterase (Glycerophosphoethanolamine) (GPDDA2), EC 3.1.4.2, 3.1.4.46
   Sn-Glycero-3-phosphoethanolamine + H2O → Ethanolamine + Glycerol 3-phosphate + H+  (cytosol)
   Genes: k141_100_4 or k141_201_4

57. Phosphatidylglycerol phosphate phosphatase (periplasm, n-C14:0) (PGPP120pp), EC 3.1.3.27
   H2O + Phosphatidylglycerophosphate (didodecanoyl, n-C12:0) → Phosphatidylglycerol (didodecanoyl, n-C12:0) + Phosphate  (periplasm)

58. Cardiolipin synthase (periplasmic, n-C12:0) (CLPNS120pp)
   2 Phosphatidylglycerol (didodecanoyl, n-C12:0) ⇌ Cardiolipin (tetradodecanoyl, n-C12:0) + Glycerol  (periplasm)
   Genes: k141_203_136 or k141_57_22

59. Cardiolipin hydrolase (periplasm, n-C12:0) (CLPNH120pp)
   Cardiolipin (tetradodecanoyl, n-C12:0) + H2O → H+ + 1,2-didodecanoyl-sn-glycerol 3-phosphate + Phosphatidylglycerol (didodecanoyl, n-C12:0)  (periplasm)

60. Phosphatidate phosphatase (periplasmic, n-C12:0) (PAPA120pp)
   H2O + 1,2-didodecanoyl-sn-glycerol 3-phosphate → 1,2-Diacyl-sn-glycerol (didodecanoyl, n-C12:0) + Phosphate  (periplasm)

61. Phospholipase A2 (phosphatidate, n-C12:0) (periplasm) (PLIPA2A120pp), EC 3.1.1.4
   H2O + 1,2-didodecanoyl-sn-glycerol 3-phosphate → 1-dodecanoyl-sn-glycerol 3-phosphate + Dodecanoate (n-C12:0) + H+  (periplasm)

62. Lysophospholipase L1 (2-acylglycerophosphotidate, n-C12:0) (periplasm) (LPLIPAL1A120pp), EC 3.1.1.5
   1-dodecanoyl-sn-glycerol 3-phosphate + H2O → Dodecanoate (n-C12:0) + Glycerol 3-phosphate + H+  (periplasm)

63. Phospholipase A2 (phosphatidylglycerol, n-C12:0) (periplasm) (PLIPA2G120pp)
   H2O + Phosphatidylglycerol (didodecanoyl, n-C12:0) → 1-Acyl-sn-glycero-3-phosphoglycerol (n-C12:0) + Dodecanoate (n-C12:0) + H+  (periplasm)

64. Lysophospholipase L1 (2-acylglycerophosphoglycerol, n-C12:0) (periplasm) (LPLIPAL1G120pp)
   1-Acyl-sn-glycero-3-phosphoglycerol (n-C12:0) + H2O → Dodecanoate (n-C12:0) + Glycerophosphoglycerol + H+  (periplasm)

65. Cardiolipin synthase (periplasmic, n-C14:0) (CLPNS140pp)
   2 Phosphatidylglycerol (ditetradecanoyl, n-C14:0) ⇌ Cardiolipin (tetratetradecanoyl, n-C14:0) + Glycerol  (periplasm)
   Genes: k141_203_136 or k141_57_22

66. Cardiolipin hydrolase (periplasm, n-C14:0) (CLPNH140pp)
   Cardiolipin (tetratetradecanoyl, n-C14:0) + H2O → H+ + 1,2-ditetradecanoyl-sn-glycerol 3-phosphate + Phosphatidylglycerol (ditetradecanoyl, n-C14:0)  (periplasm)

67. Phosphatidate phosphatase (periplasmic, n-C14:0) (PAPA140pp)
   H2O + 1,2-ditetradecanoyl-sn-glycerol 3-phosphate → 1,2-Diacyl-sn-glycerol (ditetradecanoyl, n-C14:0) + Phosphate  (periplasm)

68. Cardiolipin synthase (periplasmic, n-C14:1) (CLPNS141pp)
   2 Phosphatidylglycerol (ditetradec-7-enoyl, n-C14:1) ⇌ Cardiolipin (tetratetradec-7-enoyl, n-C14:1) + Glycerol  (periplasm)
   Genes: k141_203_136 or k141_57_22

69. Cardiolipin hydrolase (periplasm, n-C14:1) (CLPNH141pp)
   Cardiolipin (tetratetradec-7-enoyl, n-C14:1) + H2O → H+ + 1,2-ditetradec-7-enoyl-sn-glycerol 3-phosphate + Phosphatidylglycerol (ditetradec-7-enoyl, n-C14:1)  (periplasm)

70. Phosphatidate phosphatase (periplasmic, n-C14:1) (PAPA141pp)
   H2O + 1,2-ditetradec-7-enoyl-sn-glycerol 3-phosphate → 1,2-Diacyl-sn-glycerol (ditetradec-7-enoyl, n-C14:1) + Phosphate  (periplasm)

71. Phospholipase A1 (phosphatidate, n-C14:1) (periplasm) (PLIPA1A141pp), EC 3.1.1.32
   H2O + 1,2-ditetradec-7-enoyl-sn-glycerol 3-phosphate → 2-tetradec-7-enoyl-sn-glycerol 3-phosphate + Tetradecenoate (n-C14:1)  (periplasm)

72. Cardiolipin synthase (periplasmic, n-C16:0) (CLPNS160pp)
   2 Phosphatidylglycerol (dihexadecanoyl, n-C16:0) ⇌ Cardiolipin (tetrahexadecanoyl, n-C16:0) + Glycerol  (periplasm)
   Genes: k141_203_136 or k141_57_22

73. Cardiolipin hydrolase (periplasm, n-C16:0) (CLPNH160pp)
   Cardiolipin (tetrahexadecanoyl, n-C16:0) + H2O → H+ + 1,2-dihexadecanoyl-sn-glycerol 3-phosphate + Phosphatidylglycerol (dihexadecanoyl, n-C16:0)  (periplasm)

74. Phosphatidate phosphatase (periplasmic, n-C16:0) (PAPA160pp), EC 3.1.3.4
   H2O + 1,2-dihexadecanoyl-sn-glycerol 3-phosphate → 1,2-Diacyl-sn-glycerol (dihexadecanoyl, n-C16:0) + Phosphate  (periplasm)

75. Cardiolipin synthase (periplasmic, n-C16:1) (CLPNS161pp)
   2 Phosphatidylglycerol (dihexadec-9-enoyl, n-C16:1) ⇌ Cardiolipin (tetrahexadec-9-enoyl, n-C16:1) + Glycerol  (periplasm)
   Genes: k141_203_136 or k141_57_22

76. Cardiolipin hydrolase (periplasm, n-C16:1) (CLPNH161pp)
   Cardiolipin (tetrahexadec-9-enoyl, n-C16:1) + H2O → H+ + 1,2-dihexadec-9-enoyl-sn-glycerol 3-phosphate + Phosphatidylglycerol (dihexadec-9-enoyl, n-C16:1)  (periplasm)

77. Phosphatidate phosphatase (periplasmic, n-C16:1) (PAPA161pp)
   H2O + 1,2-dihexadec-9-enoyl-sn-glycerol 3-phosphate → 1,2-Diacyl-sn-glycerol (dihexadec-9-enoyl, n-C16:1) + Phosphate  (periplasm)

78. Phospholipase A1 (phosphatidate, n-C16:1) (periplasm) (PLIPA1A161pp)
   H2O + 1,2-dihexadec-9-enoyl-sn-glycerol 3-phosphate → 2-hexadec-9-enoyl-sn-glycerol 3-phosphate + Hexadecenoate (n-C16:1)  (periplasm)

79. Cardiolipin synthase (periplasmic, n-C18:0) (CLPNS180pp)
   2 Phosphatidylglycerol (dioctadecanoyl, n-C18:0) ⇌ Cardiolipin (tetraoctadecanoyl, n-C18:0) + Glycerol  (periplasm)
   Genes: k141_203_136 or k141_57_22

80. Cardiolipin hydrolase (periplasm, n-C18:0) (CLPNH180pp)
   Cardiolipin (tetraoctadecanoyl, n-C18:0) + H2O → H+ + 1,2-dioctadecanoyl-sn-glycerol 3-phosphate + Phosphatidylglycerol (dioctadecanoyl, n-C18:0)  (periplasm)

81. Phosphatidate phosphatase (periplasmic, n-C18:0) (PAPA180pp)
   H2O + 1,2-dioctadecanoyl-sn-glycerol 3-phosphate → 1,2-Diacyl-sn-glycerol (dioctadecanoyl, n-C18:0) + Phosphate  (periplasm)

82. Cardiolipin synthase (periplasmic, n-C18:1) (CLPNS181pp)
   2 Phosphatidylglycerol (dioctadec-11-enoyl, n-C18:1) ⇌ Cardiolipin (tetraoctadec-11-enoyl, n-C18:1) + Glycerol  (periplasm)
   Genes: k141_203_136 or k141_57_22

83. Cardiolipin hydrolase (periplasm, n-C18:1) (CLPNH181pp)
   Cardiolipin (tetraoctadec-11-enoyl, n-C18:1) + H2O → H+ + 1,2-dioctadec-11-enoyl-sn-glycerol 3-phosphate + Phosphatidylglycerol (dioctadec-11-enoyl, n-C18:1)  (periplasm)

84. Phosphatidate phosphatase (periplasmic, n-C18:1) (PAPA181pp)
   H2O + 1,2-dioctadec-11-enoyl-sn-glycerol 3-phosphate → 1,2-Diacyl-sn-glycerol (dioctadec-11-enoyl, n-C18:1) + Phosphate  (periplasm)

85. Phosphatidylglycerol phosphate phosphatase (periplasm, n-C14:0) (PGPP140pp)
   H2O + Phosphatidylglycerophosphate (ditetradecanoyl, n-C14:0) → Phosphatidylglycerol (ditetradecanoyl, n-C14:0) + Phosphate  (periplasm)

86. Phosphatidylglycerol phosphate phosphatase (periplasm, n-C14:1) (PGPP141pp)
   H2O + Phosphatidylglycerophosphate (ditetradec-7-enoyl, n-C14:1) → Phosphatidylglycerol (ditetradec-7-enoyl, n-C14:1) + Phosphate  (periplasm)

87. Phosphatidylglycerol phosphate phosphatase (periplasm, n-C16:0) (PGPP160pp), EC 3.1.3.27
   H2O + Phosphatidylglycerophosphate (dihexadecanoyl, n-C16:0) → Phosphatidylglycerol (dihexadecanoyl, n-C16:0) + Phosphate  (periplasm)

88. Phosphatidylglycerol phosphate phosphatase (periplasm, n-C16:1) (PGPP161pp), EC 3.1.3.27
   H2O + Phosphatidylglycerophosphate (dihexadec-9-enoyl, n-C16:1) → Phosphatidylglycerol (dihexadec-9-enoyl, n-C16:1) + Phosphate  (periplasm)

89. Phosphatidylglycerol phosphate phosphatase (periplasm, n-C18:0) (PGPP180pp), EC 3.1.3.27
   H2O + Phosphatidylglycerophosphate (dioctadecanoyl, n-C18:0) → Phosphatidylglycerol (dioctadecanoyl, n-C18:0) + Phosphate  (periplasm)

90. Phosphatidylglycerol phosphate phosphatase (periplasm, n-C18:1) (PGPP181pp), EC 3.1.3.27
   H2O + Phosphatidylglycerophosphate (dioctadec-11-enoyl, n-C18:1) → Phosphatidylglycerol (dioctadec-11-enoyl, n-C18:1) + Phosphate  (periplasm)

91. Phospholipase A1 (phosphatidylethanolamine, n-C12:0) (periplasm) (PLIPA1E120pp)
   H2O + Phosphatidylethanolamine (didodecanoyl, n-C12:0) → 2-Acyl-sn-glycero-3-phosphoethanolamine (n-C12:0) + Dodecanoate (n-C12:0) + H+  (periplasm)

92. Phospholipase A1 (phosphatidylethanolamine, n-C14:1) (periplasm) (PLIPA1E141pp)
   H2O + Phosphatidylethanolamine (ditetradec-7-enoyl, n-C14:1) → 2-Acyl-sn-glycero-3-phosphoethanolamine (n-C14:1) + H+ + Tetradecenoate (n-C14:1)  (periplasm)

93. Phospholipase A1 (phosphatidylethanolamine, n-C16:1) (periplasm) (PLIPA1E161pp)
   H2O + Phosphatidylethanolamine (dihexadec-9enoyl, n-C16:1) → 2-Acyl-sn-glycero-3-phosphoethanolamine (n-C16:1) + H+ + Hexadecenoate (n-C16:1)  (periplasm)